filtered-Reactions.tbl (DriesClose/Validation-PaRMMoSaHN): ketogenesis
Organism: an organism or community that the file does not name
3 reactions and 3 genes.

1. Acetyl-CoA:acetyl-CoA C-acetyltransferase, EC 2.3.1.16, 2.3.1.9
   2 Acetyl-CoA <-> CoA + Acetoacetyl-CoA  (cytosol)
   Genes: EABAIN_08110 or EABAIN_09725

2. acetyl-CoA:acetoacetyl-CoA C-acetyltransferase (thioester-hydrolysing, carboxymethyl-forming), EC 2.3.3.10, 4.1.3.5
   H2O + Acetyl-CoA + Acetoacetyl-CoA -> H+ + CoA + HMG-CoA  (cytosol)
   Genes: EABAIN_08115

3. butanoyl-CoA:acetyl-CoA C-butanoyltransferase, EC 2.3.1.9, 2.3.1.16
   Acetyl-CoA + Butyryl-CoA <-> CoA + 3-Oxohexanoyl-CoA  (cytosol)
   Genes: EABAIN_08110 or EABAIN_09725

Genes: EABAIN_08110, EABAIN_09725, EABAIN_08115